A KEGG organism pathway
Organism: Azospirillum sp. B510 (Prokaryotes > Bacteria > Alphaproteobacteria > Azospirillum)
The steps and any description are KEGG's general ones. This genome's genes are matched to them by orthology.

Reaction sequence 1:
1) Acetyl-[acyl-carrier protein] + Malonyl-[acyl-carrier protein] => Acetoacetyl-[acp]. Acetyl-[acyl-carrier protein] + Malonyl-[acyl-carrier protein] <=> Acetoacetyl-[acp] + CO2 + Acyl-carrier protein (R04355, EC 2.3.1.179). Catalysed by 3-oxoacyl-[acyl-carrier-protein] synthase II: fabF (AZL_016720).
2) Acetoacetyl-[acp] <=> (3R)-3-Hydroxybutanoyl-[acyl-carrier protein]. (3R)-3-Hydroxybutanoyl-[acyl-carrier protein] + NADP+ <=> Acetoacetyl-[acp] + NADPH + H+ (R04533, EC 1.1.1.100). Catalysed by 3-oxoacyl-[acyl-carrier protein] reductase: fabG (AZL_013150), fabG (AZL_016740), fabG (AZL_a06540), fabG (AZL_a08840), fabG (AZL_b02080), fabG (AZL_d02380), AZL_d04540.
3) (3R)-3-Hydroxybutanoyl-[acyl-carrier protein] <=> But-2-enoyl-[acyl-carrier protein]. (3R)-3-Hydroxybutanoyl-[acyl-carrier protein] <=> But-2-enoyl-[acyl-carrier protein] + H2O (R04428, EC 4.2.1.59). Catalysed by 3-hydroxyacyl-[acyl-carrier-protein] dehydratase: fabZ (AZL_016160).
4) But-2-enoyl-[acyl-carrier protein] <=> Butyryl-[acp]. Butyryl-[acp] + NAD+ <=> But-2-enoyl-[acyl-carrier protein] + NADH + H+ (R04429, EC 1.3.1.9). Catalysed by enoyl-[acyl-carrier protein] reductase I: fabI (AZL_009910), fabI (AZL_021790); enoyl-[acyl-carrier protein] reductase II: fabK (AZL_001150), fabK (AZL_b01600). Alternatively: Butyryl-[acp] + NADP+ <=> But-2-enoyl-[acyl-carrier protein] + NADPH + H+ (R04430, EC 1.3.1.10). Catalysed by enoyl-[acyl-carrier protein] reductase I: fabI.
5) Butyryl-[acp] + Malonyl-[acyl-carrier protein] => 3-Oxohexanoyl-[acp]. Butyryl-[acp] + Malonyl-[acyl-carrier protein] <=> 3-Oxohexanoyl-[acp] + CO2 + Acyl-carrier protein (R04952, EC 2.3.1.179). Catalysed by 3-oxoacyl-[acyl-carrier-protein] synthase II: fabF.
6) 3-Oxohexanoyl-[acp] <=> (3R)-3-Hydroxyhexanoyl-[acyl-carrier protein]. (3R)-3-Hydroxyhexanoyl-[acyl-carrier protein] + NADP+ <=> 3-Oxohexanoyl-[acp] + NADPH + H+ (R04953, EC 1.1.1.100). Catalysed by 3-oxoacyl-[acyl-carrier protein] reductase: fabG, AZL_d04540.
7) (3R)-3-Hydroxyhexanoyl-[acyl-carrier protein] <=> trans-Hex-2-enoyl-[acp]. (3R)-3-Hydroxyhexanoyl-[acyl-carrier protein] <=> trans-Hex-2-enoyl-[acp] + H2O (R04954, EC 4.2.1.59). Catalysed by 3-hydroxyacyl-[acyl-carrier-protein] dehydratase: fabZ.
8) trans-Hex-2-enoyl-[acp] <=> Hexanoyl-[acp]. Hexanoyl-[acp] + NAD+ <=> trans-Hex-2-enoyl-[acp] + NADH + H+ (R04955, EC 1.3.1.9). Catalysed by enoyl-[acyl-carrier protein] reductase I: fabI; enoyl-[acyl-carrier protein] reductase II: fabK. Alternatively: Hexanoyl-[acp] + NADP+ <=> trans-Hex-2-enoyl-[acp] + NADPH + H+ (R04956, EC 1.3.1.10). Catalysed by enoyl-[acyl-carrier protein] reductase I: fabI.
9) Hexanoyl-[acp] + Malonyl-[acyl-carrier protein] => 3-Oxooctanoyl-[acp]. Hexanoyl-[acp] + Malonyl-[acyl-carrier protein] <=> 3-Oxooctanoyl-[acp] + CO2 + Acyl-carrier protein (R04957, EC 2.3.1.179). Catalysed by 3-oxoacyl-[acyl-carrier-protein] synthase II: fabF.
10) 3-Oxooctanoyl-[acp] <=> (3R)-3-Hydroxyoctanoyl-[acyl-carrier protein]. (3R)-3-Hydroxyoctanoyl-[acyl-carrier protein] + NADP+ <=> 3-Oxooctanoyl-[acp] + NADPH + H+ (R04536, EC 1.1.1.100). Catalysed by 3-oxoacyl-[acyl-carrier protein] reductase: fabG, AZL_d04540.
11) (3R)-3-Hydroxyoctanoyl-[acyl-carrier protein] <=> trans-Oct-2-enoyl-[acp]. (3R)-3-Hydroxyoctanoyl-[acyl-carrier protein] <=> trans-Oct-2-enoyl-[acp] + H2O (R04537, EC 4.2.1.59). Catalysed by 3-hydroxyacyl-[acyl-carrier-protein] dehydratase: fabZ.
12) trans-Oct-2-enoyl-[acp] <=> Octanoyl-[acp]. Octanoyl-[acp] + NAD+ <=> trans-Oct-2-enoyl-[acp] + NADH + H+ (R04958, EC 1.3.1.9). Catalysed by enoyl-[acyl-carrier protein] reductase I: fabI; enoyl-[acyl-carrier protein] reductase II: fabK. Alternatively: Octanoyl-[acp] + NADP+ <=> trans-Oct-2-enoyl-[acp] + NADPH + H+ (R04959, EC 1.3.1.10). Catalysed by enoyl-[acyl-carrier protein] reductase I: fabI.
13) Octanoyl-[acp] + Malonyl-[acyl-carrier protein] => 3-Oxodecanoyl-[acp]. Octanoyl-[acp] + Malonyl-[acyl-carrier protein] <=> 3-Oxodecanoyl-[acp] + CO2 + Acyl-carrier protein (R04960, EC 2.3.1.179). Catalysed by 3-oxoacyl-[acyl-carrier-protein] synthase II: fabF.
14) 3-Oxodecanoyl-[acp] <=> (3R)-3-Hydroxydecanoyl-[acyl-carrier protein]. (3R)-3-Hydroxydecanoyl-[acyl-carrier protein] + NADP+ <=> 3-Oxodecanoyl-[acp] + NADPH (R04534, EC 1.1.1.100). Catalysed by 3-oxoacyl-[acyl-carrier protein] reductase: fabG, AZL_d04540.
15) (3R)-3-Hydroxydecanoyl-[acyl-carrier protein] <=> trans-Dec-2-enoyl-[acp]. (3R)-3-Hydroxydecanoyl-[acyl-carrier protein] <=> trans-Dec-2-enoyl-[acp] + H2O (R04535, EC 4.2.1.59). Catalysed by 3-hydroxyacyl-[acyl-carrier-protein] dehydratase: fabZ.
16) trans-Dec-2-enoyl-[acp] <=> Decanoyl-[acp]. Decanoyl-[acp] + NAD+ <=> trans-Dec-2-enoyl-[acp] + NADH + H+ (R04961, EC 1.3.1.9). Catalysed by enoyl-[acyl-carrier protein] reductase I: fabI; enoyl-[acyl-carrier protein] reductase II: fabK. Alternatively: Decanoyl-[acp] + NADP+ <=> trans-Dec-2-enoyl-[acp] + NADPH + H+ (R04962, EC 1.3.1.10). Catalysed by enoyl-[acyl-carrier protein] reductase I: fabI.
17) Decanoyl-[acp] + Malonyl-[acyl-carrier protein] => 3-Oxododecanoyl-[acp]. Decanoyl-[acp] + Malonyl-[acyl-carrier protein] <=> 3-Oxododecanoyl-[acp] + CO2 + Acyl-carrier protein (R04963, EC 2.3.1.179). Catalysed by 3-oxoacyl-[acyl-carrier-protein] synthase II: fabF.
18) 3-Oxododecanoyl-[acp] <=> (3R)-3-Hydroxydodecanoyl-[acyl-carrier protein]. (3R)-3-Hydroxydodecanoyl-[acyl-carrier protein] + NADP+ <=> 3-Oxododecanoyl-[acp] + NADPH + H+ (R04964, EC 1.1.1.100). Catalysed by 3-oxoacyl-[acyl-carrier protein] reductase: fabG, AZL_d04540.
19) (3R)-3-Hydroxydodecanoyl-[acyl-carrier protein] <=> trans-Dodec-2-enoyl-[acp]. (3R)-3-Hydroxydodecanoyl-[acyl-carrier protein] <=> trans-Dodec-2-enoyl-[acp] + H2O (R04965, EC 4.2.1.59). Catalysed by 3-hydroxyacyl-[acyl-carrier-protein] dehydratase: fabZ.
20) trans-Dodec-2-enoyl-[acp] <=> Dodecanoyl-[acyl-carrier protein]. Dodecanoyl-[acyl-carrier protein] + NAD+ <=> trans-Dodec-2-enoyl-[acp] + NADH + H+ (R04724, EC 1.3.1.9). Catalysed by enoyl-[acyl-carrier protein] reductase I: fabI; enoyl-[acyl-carrier protein] reductase II: fabK. Alternatively: Dodecanoyl-[acyl-carrier protein] + NADP+ <=> trans-Dodec-2-enoyl-[acp] + NADPH + H+ (R04725, EC 1.3.1.10). Catalysed by enoyl-[acyl-carrier protein] reductase I: fabI.
21) Dodecanoyl-[acyl-carrier protein] + Malonyl-[acyl-carrier protein] => 3-Oxotetradecanoyl-[acp]. Dodecanoyl-[acyl-carrier protein] + Malonyl-[acyl-carrier protein] <=> 3-Oxotetradecanoyl-[acp] + CO2 + Acyl-carrier protein (R04726, EC 2.3.1.179). Catalysed by 3-oxoacyl-[acyl-carrier-protein] synthase II: fabF.
22) 3-Oxotetradecanoyl-[acp] <=> (3R)-3-Hydroxytetradecanoyl-[acyl-carrier protein]. (3R)-3-Hydroxytetradecanoyl-[acyl-carrier protein] + NADP+ <=> 3-Oxotetradecanoyl-[acp] + NADPH + H+ (R04566, EC 1.1.1.100). Catalysed by 3-oxoacyl-[acyl-carrier protein] reductase: fabG, AZL_d04540.
23) (3R)-3-Hydroxytetradecanoyl-[acyl-carrier protein] <=> trans-Tetradec-2-enoyl-[acp]. (3R)-3-Hydroxytetradecanoyl-[acyl-carrier protein] <=> trans-Tetradec-2-enoyl-[acp] + H2O (R04568, EC 4.2.1.59). Catalysed by 3-hydroxyacyl-[acyl-carrier-protein] dehydratase: fabZ.
24) trans-Tetradec-2-enoyl-[acp] <=> Tetradecanoyl-[acp]. Tetradecanoyl-[acp] + NAD+ <=> trans-Tetradec-2-enoyl-[acp] + NADH + H+ (R04966, EC 1.3.1.9). Catalysed by enoyl-[acyl-carrier protein] reductase I: fabI; enoyl-[acyl-carrier protein] reductase II: fabK. Alternatively: Tetradecanoyl-[acp] + NADP+ <=> trans-Tetradec-2-enoyl-[acp] + NADPH + H+ (R04967, EC 1.3.1.10). Catalysed by enoyl-[acyl-carrier protein] reductase I: fabI.
25) Tetradecanoyl-[acp] + Malonyl-[acyl-carrier protein] => 3-Oxohexadecanoyl-[acp]. Tetradecanoyl-[acp] + Malonyl-[acyl-carrier protein] <=> 3-Oxohexadecanoyl-[acp] + CO2 + Acyl-carrier protein (R04968, EC 2.3.1.179). Catalysed by 3-oxoacyl-[acyl-carrier-protein] synthase II: fabF.
26) 3-Oxohexadecanoyl-[acp] <=> (3R)-3-Hydroxypalmitoyl-[acyl-carrier protein]. (3R)-3-Hydroxypalmitoyl-[acyl-carrier protein] + NADP+ <=> 3-Oxohexadecanoyl-[acp] + NADPH + H+ (R04543, EC 1.1.1.100). Catalysed by 3-oxoacyl-[acyl-carrier protein] reductase: fabG, AZL_d04540.
27) (3R)-3-Hydroxypalmitoyl-[acyl-carrier protein] <=> trans-Hexadec-2-enoyl-[acp]. (3R)-3-Hydroxypalmitoyl-[acyl-carrier protein] <=> trans-Hexadec-2-enoyl-[acp] + H2O (R04544, EC 4.2.1.59). Catalysed by 3-hydroxyacyl-[acyl-carrier-protein] dehydratase: fabZ.
28) trans-Hexadec-2-enoyl-[acp] <=> Hexadecanoyl-[acp]. Hexadecanoyl-[acp] + NAD+ <=> trans-Hexadec-2-enoyl-[acp] + NADH + H+ (R04969, EC 1.3.1.9). Catalysed by enoyl-[acyl-carrier protein] reductase I: fabI; enoyl-[acyl-carrier protein] reductase II: fabK. Alternatively: Hexadecanoyl-[acp] + NADP+ <=> trans-Hexadec-2-enoyl-[acp] + NADPH + H+ (R04970, EC 1.3.1.10). Catalysed by enoyl-[acyl-carrier protein] reductase I: fabI.

Reaction sequence 2 (genes listed for only part of it):
1) Acetyl-CoA <=> Malonyl-CoA. ATP + Acetyl-CoA + HCO3- <=> ADP + Orthophosphate + Malonyl-CoA (R00742, EC 6.4.1.2). Catalysed by acetyl-CoA carboxylase, biotin carboxylase subunit: accC (AZL_010750), accC (AZL_a02440); acetyl-CoA carboxylase carboxyl transferase subunit alpha: accA (AZL_003890); acetyl-CoA carboxylase carboxyl transferase subunit beta: accD (AZL_027060); acetyl-CoA carboxylase biotin carboxyl carrier protein: accB (AZL_010740), accB (AZL_a02450).
2) Malonyl-CoA => Malonyl-[acyl-carrier protein]. Malonyl-CoA + Acyl-carrier protein <=> CoA + Malonyl-[acyl-carrier protein] (R01626, EC 2.3.1.39). Catalysed by [acyl-carrier-protein] S-malonyltransferase: fabD (AZL_016750), fabD (AZL_b03200).
3) From the substrate of step 1: Acetyl-CoA => Acetyl-[acyl-carrier protein]. Reaction R01624. No gene is listed for this step.
4) Acetyl-[acyl-carrier protein] + Malonyl-[acyl-carrier protein] => Acetoacetyl-[acp]. Reaction R04355 (fabF), as in step 1 of reaction sequence 1.
* Alternative to steps 3-4: Acetyl-CoA + Malonyl-[acyl-carrier protein] => Acetoacetyl-[acp]. Acetyl-CoA + Malonyl-[acyl-carrier protein] <=> Acetoacetyl-[acp] + CoA + CO2 (R10707, EC 2.3.1.180). Catalysed by 3-oxoacyl-[acyl-carrier-protein] synthase III: fabH (AZL_010240), fabH (AZL_a01940), fabH (AZL_a06530), fabH (AZL_f00340).

Further reactions:
* Hexadecanoic acid => Palmitoyl-CoA. ATP + Hexadecanoic acid + CoA <=> AMP + Palmitoyl-CoA + Diphosphate (R01280, EC 6.2.1.3). Catalysed by long-chain-fatty-acid---CoA ligase: AZL_004440, AZL_012740, fadD (AZL_a02510), AZL_a06990.
* Acyl-[acyl-carrier protein] + Malonyl-[acyl-carrier protein] => 3-Oxoacyl-[acyl-carrier protein]. Acyl-[acyl-carrier protein] + Malonyl-[acyl-carrier protein] <=> 3-Oxoacyl-[acyl-carrier protein] + CO2 + Acyl-carrier protein (R02768, EC 2.3.1.179). Catalysed by 3-oxoacyl-[acyl-carrier-protein] synthase II: fabF.
* 3-Oxoacyl-[acyl-carrier protein] <=> (3R)-3-Hydroxyacyl-[acyl-carrier protein]. (3R)-3-Hydroxyacyl-[acyl-carrier protein] + NADP+ <=> 3-Oxoacyl-[acyl-carrier protein] + NADPH + H+ (R02767, EC 1.1.1.100). Catalysed by 3-oxoacyl-[acyl-carrier protein] reductase: fabG, AZL_d04540.
* (3R)-3-Hydroxyacyl-[acyl-carrier protein] <=> trans-2,3-Dehydroacyl-[acyl-carrier protein]. (3R)-3-Hydroxyacyl-[acyl-carrier protein] <=> trans-2,3-Dehydroacyl-[acyl-carrier protein] + H2O (R10208, EC 4.2.1.59). Catalysed by 3-hydroxyacyl-[acyl-carrier-protein] dehydratase: fabZ.
* trans-2,3-Dehydroacyl-[acyl-carrier protein] <=> Acyl-[acyl-carrier protein]. Acyl-[acyl-carrier protein] + NAD+ <=> trans-2,3-Dehydroacyl-[acyl-carrier protein] + NADH + H+ (R01403, EC 1.3.1.9). Catalysed by enoyl-[acyl-carrier protein] reductase I: fabI; enoyl-[acyl-carrier protein] reductase II: fabK.
* trans-2,3-Dehydroacyl-[acyl-carrier protein] <=> Acyl-[acyl-carrier protein]. Acyl-[acyl-carrier protein] + NADP+ <=> trans-2,3-Dehydroacyl-[acyl-carrier protein] + NADPH + H+ (R01404, EC 1.3.1.10). Catalysed by enoyl-[acyl-carrier protein] reductase I: fabI.
* Hexadecanoyl-[acp] + Malonyl-[acyl-carrier protein] => 3-Oxostearoyl-[acp]. Hexadecanoyl-[acp] + Malonyl-[acyl-carrier protein] <=> 3-Oxostearoyl-[acp] + Acyl-carrier protein + CO2 (R07762, EC 2.3.1.179). Catalysed by 3-oxoacyl-[acyl-carrier-protein] synthase II: fabF.
* 3-Oxostearoyl-[acp] <=> (3R)-3-Hydroxyoctadecanoyl-[acyl-carrier protein]. 3-Oxostearoyl-[acp] + NADPH + H+ <=> (3R)-3-Hydroxyoctadecanoyl-[acyl-carrier protein] + NADP+ (R07763, EC 1.1.1.100). Catalysed by 3-oxoacyl-[acyl-carrier protein] reductase: fabG, AZL_d04540.
* (3R)-3-Hydroxyoctadecanoyl-[acyl-carrier protein] <=> (2E)-Octadecenoyl-[acp]. (3R)-3-Hydroxyoctadecanoyl-[acyl-carrier protein] <=> (2E)-Octadecenoyl-[acp] + H2O (R07764, EC 2.3.1.-, 4.2.1.-). Catalysed by 3-hydroxyacyl-[acyl-carrier-protein] dehydratase: fabZ.
* (2E)-Octadecenoyl-[acp] <=> Octadecanoyl-[acyl-carrier protein]. (2E)-Octadecenoyl-[acp] + NADH + H+ <=> Octadecanoyl-[acyl-carrier protein] + NAD+ (R07765, EC 1.3.1.9). Catalysed by enoyl-[acyl-carrier protein] reductase I: fabI; enoyl-[acyl-carrier protein] reductase II: fabK.
* Long-chain fatty acid => Long-chain acyl-CoA. ATP + Long-chain fatty acid + CoA <=> AMP + Diphosphate + Long-chain acyl-CoA (R00390, EC 6.2.1.3). Catalysed by long-chain-fatty-acid---CoA ligase: AZL_004440, AZL_012740, fadD, AZL_a06990.

Compounds on the reference map, across all species:
Acetyl-CoA; Malonyl-CoA; Palmitoyl-CoA; Acyl-[acyl-carrier protein]; Acyl-carrier protein; Hexadecanoic acid; Malonate; Long-chain fatty acid; 3-Oxoacyl-[acyl-carrier protein]; trans-2,3-Dehydroacyl-[acyl-carrier protein]; (9Z)-Octadecenoic acid; Oleoyl-[acyl-carrier protein]; Malonyl-[acyl-carrier protein]; (3R)-3-Hydroxyacyl-[acyl-carrier protein]; Octadecanoic acid; Decanoic acid; Dodecanoic acid; Long-chain acyl-CoA; Acetyl-[acyl-carrier protein]; Octadecanoyl-[acyl-carrier protein]; cis-Dec-3-enoyl-[acp]; But-2-enoyl-[acyl-carrier protein]; (3R)-3-Hydroxybutanoyl-[acyl-carrier protein]; (3R)-3-Hydroxydecanoyl-[acyl-carrier protein]; (3R)-3-Hydroxyoctanoyl-[acyl-carrier protein]; (3R)-3-Hydroxypalmitoyl-[acyl-carrier protein]; (3R)-3-Hydroxytetradecanoyl-[acyl-carrier protein]; Dodecanoyl-[acyl-carrier protein]; Acetoacetyl-[acp]; Butyryl-[acp]; 3-Oxohexanoyl-[acp]; (3R)-3-Hydroxyhexanoyl-[acyl-carrier protein]; trans-Hex-2-enoyl-[acp]; Hexanoyl-[acp]; 3-Oxooctanoyl-[acp]; trans-Oct-2-enoyl-[acp]; Octanoyl-[acp]; 3-Oxodecanoyl-[acp]; trans-Dec-2-enoyl-[acp]; Decanoyl-[acp]; 3-Oxododecanoyl-[acp]; (3R)-3-Hydroxydodecanoyl-[acyl-carrier protein]; trans-Dodec-2-enoyl-[acp]; 3-Oxotetradecanoyl-[acp]; trans-Tetradec-2-enoyl-[acp]; Tetradecanoyl-[acp]; 3-Oxohexadecanoyl-[acp]; trans-Hexadec-2-enoyl-[acp]; Hexadecanoyl-[acp]; Octanoic acid; Tetradecanoic acid; (9Z)-Hexadecenoic acid; 3-Oxostearoyl-[acp]; (3R)-3-Hydroxyoctadecanoyl-[acyl-carrier protein]; (2E)-Octadecenoyl-[acp]; Hexadecenoyl-[acyl-carrier protein]; Long-chain acyl-[acyl-carrier protein]; n-7 Unsaturated acyl-[acyl-carrier protein]

Name of this pathway: Fatty acid biosynthesis - Azospirillum sp. B510
KEGG pathway azl00061
Class: Metabolism > Lipid metabolism

Modules complete in this genome:
* beta-Oxidation, acyl-CoA synthesis (M00086)
* Fatty acid biosynthesis, initiation (M00082)
* Fatty acid biosynthesis, elongation (M00083)

Related pathways:
* Citrate cycle (TCA cycle); Fatty acid degradation; Mycolic acid biosynthesis; beta-Alanine metabolism; Glycerolipid metabolism; Glycerophospholipid metabolism; Pyruvate metabolism; Lipoic acid metabolism
